Generic genome-scale metabolic model of Homo sapiens (jyryu3161/troppo): Phenylalanine, tyrosine and tryptophan biosynthesis
Organism: Homo sapiens
53 reactions and 91 genes.

1. HMR_4214, EC 1.13.11.11, 1.13.11.52
   O2 + tryptophan → L-formylkynurenine  (cytosol)
   Genes: IDO1 or TDO2 or IDO2
   Evidence: PMID 10564724, 446865, 7514170

2. HMR_4216, EC 3.5.1.49, 3.5.1.9
   H2O + L-formylkynurenine → formate + H+ + kynurenine  (cytosol)
   Genes: AFMID

3. HMR_4218, EC 3.7.1.3
   H2O + L-formylkynurenine → alanine + formylanthranilate + H+  (cytosol)
   Genes: KYNU
   Evidence: PMID 11354681, 162555, 17334708, 1772066

4. HMR_4219, EC 3.5.1.9
   formylanthranilate + H2O → anthranilate + formate + H+  (cytosol)
   Genes: AFMID
   Evidence: PMID 4140137, 4190298

5. HMR_4232
   2-aminomuconate semialdehyde ⇌ H+ + H2O + picolinic acid  (cytosol)
   Evidence: PMID 9291104

6. HMR_4242, EC 1.3.8.6
   glutaryl-CoA + H+ + ubiquinone → CO2 + crotonyl-CoA + ubiquinol  (mitochondria)
   Genes: GCDH
   Evidence: PMID 3081514

7. HMR_4243, EC 1.3.8.6
   FAD + glutaryl-CoA + H+ → CO2 + crotonyl-CoA + FADH2  (mitochondria)
   Genes: GCDH

8. HMR_6707, EC 4.1.1.28
   H+ + tryptophan → CO2 + tryptamine  (cytosol)
   Genes: DDC

9. HMR_6713, EC 1.4.3.4, 1.4.3.22
   H2O + O2 + tryptamine → H+ + H2O2 + indole-3-acetaldehyde + NH3  (cytosol)
   Genes: AOC1 or MAOB or MAOA

10. HMR_6714, EC 1.2.1.3
   H2O + indole-3-acetaldehyde + NAD+ → 2 H+ + indoleacetate + NADH  (cytosol)
   Genes: ALDH3A2 or ALDH2 or ALDH1B1 or ALDH9A1 or ALDH7A1

11. HMR_6725, EC 2.6.1.1, 2.6.1.5, 2.6.1.57
   AKG + phenylalanine ⇌ glutamate + phenylpyruvate  (cytosol)
   Genes: GOT1 or GOT2 or TAT

12. HMR_6734
   H2O + salsolinol ⇌ acetaldehyde + dopamine  (cytosol)
   Evidence: PMID 8891913, 10556560, 8891913, 10556560, 8891913, 10556560

13. HMR_6765
   3-methoxytyramine + acetaldehyde ⇌ H2O + N-methylsalsolinol  (cytosol)
   Evidence: PMID 8891913, 10556560, 8891913, 8891913, 10556560, 10556560

14. HMR_6738
   H2O + salsolinol-1-carboxylate ⇌ dopamine + pyruvate  (cytosol)
   Evidence: PMID 10556560, 10556560, 8891914, 8891914, 8891914, 10556560

15. HMR_6741, EC 1.14.17.1
   ascorbate + dopamine + O2 → dehydroascorbic acid + H2O + noradrenaline  (cytosol)
   Genes: DBH

16. HMR_6743, EC 2.1.1.28
   noradrenaline + SAM → adrenaline + H+ + SAH  (cytosol)
   Genes: PNMT

17. HMR_6745, EC 1.4.3.4
   adrenaline + H2O + O2 → 3,4-dihydroxymandelaldehyde + H2O2 + methylamine  (cytosol)
   Genes: MAOB or MAOA

18. HMR_6756, EC 1.1.1.1
   3,4-dihydroxymandelaldehyde + H+ + NADH ⇌ 3,4-dihydroxyphenylethyleneglycol + NAD+  (cytosol)
   Genes: ADHFE1 or ADH6 or ADH1A or ADH7 or ADH1B or ADH5 or ADH4 or ADH1C

19. HMR_6746, EC 2.1.1.6
   adrenaline + SAM → H+ + L-metanephrine + SAH  (cytosol)
   Genes: COMT or LRRC51 or TOMT

20. L-Metanephrine:Oxygen Oxidoreductase (Deaminating) (Flavin-Containing) (HMR_6747), EC 1.4.3.4
   H2O + L-metanephrine + O2 → 3-methoxy-4-hydroxyphenylglycolaldehyde + H2O2 + methylamine  (cytosol)
   Genes: MAOB or MAOA

21. HMR_6748, EC 1.2.1.5
   3-methoxy-4-hydroxyphenylglycolaldehyde + H2O + NAD+ → 2 H+ + NADH + vanillylmandelate  (cytosol)
   Genes: ALDH3B1 or ALDH3A1 or ALDH3B2 or ALDH1A3
   Evidence: PMID 17379813, 18621017

22. Catechol O-Methyltransferase (HMR_6755), EC 2.1.1.6
   3,4-dihydroxymandelate + SAM ⇌ H+ + SAH + vanillylmandelate  (cytosol)
   Genes: COMT or LRRC51 or TOMT

23. HMR_6750, EC 2.1.1.6
   noradrenaline + SAM → H+ + normetanephrine + SAH  (cytosol)
   Genes: COMT or LRRC51 or TOMT

24. HMR_6751, EC 1.4.3.4
   H2O + normetanephrine + O2 → 3-methoxy-4-hydroxyphenylglycolaldehyde + H+ + H2O2 + NH3  (cytosol)
   Genes: MAOB or MAOA

25. HMR_6752, EC 1.4.3.4
   H2O + noradrenaline + O2 → 3,4-dihydroxymandelaldehyde + H+ + H2O2 + NH3  (cytosol)
   Genes: MAOB or MAOA

26. HMR_6758, EC 1.4.3.4, 1.4.3.6, 1.4.3.21, 1.4.3.22
   dopamine + H2O + O2 → 3,4-dihydroxyphenylacetaldehyde + H+ + H2O2 + NH3  (cytosol)
   Genes: AOC1 or MAOB or AOC3 or AOC2 or MAOA

27. HMR_6760, EC 1.2.1.5
   3,4-dihydroxyphenylacetaldehyde + H2O + NAD+ → 3,4-dihydroxyphenylacetate + 2 H+ + NADH  (cytosol)
   Genes: ALDH3B1 or ALDH3A1 or ALDH3B2 or ALDH1A3

28. HMR_6762, EC 2.1.1.6
   3,4-dihydroxyphenylacetate + SAM → H+ + homovanillate + SAH  (cytosol)
   Genes: COMT or LRRC51 or TOMT

29. HMR_6763, EC 2.1.1.6
   dopamine + SAM → 3-methoxytyramine + H+ + SAH  (cytosol)
   Genes: COMT or LRRC51 or TOMT

30. HMR_6764, EC 1.4.3.4
   3-methoxytyramine + H2O + O2 → 3-methoxy-4-hydroxyphenylacetaldehyde + H+ + H2O2 + NH3  (cytosol)
   Genes: MAOB or MAOA

31. HMR_6807
   6,7-dihydroxy-1,2,3,4-tetrahydroisoquinoline + H2O ⇌ dopamine + formaldehyde  (cytosol)
   Evidence: PMID 8891913

32. HMR_6808, EC 1.11.1.7
   dopamine + H2O2 → dopamine-O-quinone + 2 H2O  (cytosol)
   Genes: PRDX6 or EPX or PXDN or PXDNL or LPO
   Evidence: PMID 9164836

33. HMR_6811, EC 2.5.1.18
   5-S-glutathionyl-dopamine ⇌ dopamine-O-quinone + GSH  (cytosol)
   Genes: MGST1 or GSTO2 or GSTP1 or MGST2 or GSTT2 or GSTZ1 or GSTT2B or GSTM1 or GSTM5 or GSTM3 or MGST3 or GSTO1 or HPGDS or GSTM4 or GSTA4 or GSTA3 or GSTA5 or GSTK1 or GSTM2 or GSTA1 or GSTA2
   Evidence: PMID 9164836, 10903891

34. HMR_6813, EC 1.11.1.7, 1.11.1.8, 1.11.2.2
   dopamine-O-quinone + H2O2 → dopaminochrome + H+ + 2 H2O  (cytosol)
   Genes: MPO or TPO or PRDX6 or EPX or LPO

35. HMR_6817, EC 1.6.5.5
   dopaminochrome + H+ + NADPH ⇌ leukoaminochrome + NADP+  (cytosol)
   Genes: CRYZ
   Evidence: PMID 9164836

36. HMR_6883, EC 2.5.1.18
   5-S-glutathionyl-L-dopa ⇌ GSH + L-dopaquinone  (cytosol)
   Genes: MGST1 or GSTO2 or GSTP1 or MGST2 or GSTT2 or GSTZ1 or GSTT2B or GSTM1 or GSTM5 or GSTM3 or MGST3 or GSTO1 or HPGDS or GSTM4 or GSTA4 or GSTA3 or GSTA5 or GSTK1 or GSTM2 or GSTA1 or GSTA2
   Evidence: PMID 10903891, 10903891, 10903891, 10903891

37. HMR_6875
   2-carboxy-2,3-dihydro-5,6-dihydroxyindole + H+ ⇌ L-dopaquinone  (cytosol)
   Evidence: PMID 11744399

38. HMR 6876 (HMR_6876)
   2-carboxy-2,3-dihydro-5,6-dihydroxyindole + L-dopaquinone ⇌ L-dopa + L-dopachrome  (cytosol)
   Evidence: PMID 11744399

39. HMR_6730, EC 2.1.1.6
   L-dopa + SAM → 3-O-methyldopa + H+ + SAH  (cytosol)
   Genes: COMT or LRRC51 or TOMT
   Evidence: PMID 12075857

40. HMR_6731, EC 4.1.1.28
   H+ + L-dopa → CO2 + dopamine  (cytosol)
   Genes: DDC

41. HMR_6877
   5-S-cysteinyldopa ⇌ cysteine + L-dopaquinone  (cytosol)
   Evidence: PMID 8931873, 8819121, 8819121, 8931873, 8819121, 8931873

42. HMR_6736, EC 2.1.1.6
   salsolinol + SAM → H+ + N-methylsalsolinol + SAH  (cytosol)
   Genes: COMT or LRRC51 or TOMT
   Evidence: PMID 10556560, 8891913, 10556560, 8891913, 10556560, 8891913, 10556560, 8891913

43. HMR_6768, EC 2.6.1.1, 2.6.1.5, 2.6.1.57
   AKG + tyrosine → 4-hydroxyphenylpyruvate + glutamate  (cytosol)
   Genes: GOT1 or GOT2 or TAT
   Evidence: PMID 15865, 3207426, 4396841, 7719646, 7999802

44. (R)-4-Hydroxyphenyllactate Dehydrogenase (HMR_6782), EC 1.1.1.222, 1.1.1.237
   4-hydroxyphenylpyruvate + H+ + NADH → 4-hydroxyphenyllactate + NAD+  (cytosol)

45. HMR_6784, EC 6.2.1.12
   4-coumarate + ATP + CoA → 4-coumaroyl-CoA + AMP + PPi  (cytosol)

46. HMR 6785 (HMR_6785)
   4-coumaroyl-CoA + CoA + H2O + NAD+ → 4-hydroxybenzoyl-CoA + acetyl-CoA + H+ + NADH  (cytosol)

47. 4-Hydroxybenzoyl Coenzyme A Hydrolase (HMR_6786), EC 3.1.2.23
   4-hydroxybenzoyl-CoA + H2O → 4-hydroxybenzoate + CoA + H+  (cytosol)

48. HMR_6789, EC 1.4.3.4, 1.4.3.21
   H2O + O2 + tyramine → 4-hydroxyphenylacetaldehyde + H+ + H2O2 + NH3  (cytosol)
   Genes: AOC1 or MAOB or AOC3 or AOC2 or MAOA

49. L-Phenylalanine:Oxygen Oxidoreductase (Decarboxylating) (HMR_7628), EC 1.11.1.7
   O2 + phenylalanine → 2-phenylacetamide + CO2 + H2O  (cytosol)
   Genes: PRDX6 or EPX or PXDN or PXDNL or LPO

50. HMR_8794
   ATP + CoA + phenylacetate → AMP + phenylacetyl-CoA + PPi  (cytosol)

51. HMR_8795
   glutamine + phenylacetyl-CoA → CoA + phenylacetylglutamine  (cytosol)

52. HMR_6829, EC 2.8.2.-
   3,3-diiodo-L-thyronine + PAPS → 3,3-diiodo-L-thyronine-4-O-sulfate + H+ + PAP  (cytosol)
   Genes: NDST1 or UST or CHST10 or CHST8 or SULT4A1 or CHST5 or HS6ST1 or NDST4 or CHST4 or CHST7 or HS2ST1 or CHST9 or GAL3ST2 or NDST3 or NDST2 or HS6ST2 or SULT1B1 or CHST2 or GAL3ST3 or CHST6 or HS6ST3 or GAL3ST4 or SULT1C4 or SULT1C2
   Evidence: PMID 10199779, 9463486, 8767510, 11397879, 12039030

53. HMR_6831, EC 3.1.6.2
   3,3-diiodo-L-thyronine-4-O-sulfate + H2O → 3,3-diiodo-L-thyronine + H+ + sulfate  (cytosol)
   Genes: STS
   Evidence: PMID 8767510, 2765556, 7263841, 11861502, 3988241